AGORA 1.03 Geobacillus vulcani PSS1: Thiamine metabolism
Organism: Geobacillus vulcani PSS1
10 reactions and 17 genes.

1. 4-amino-5-hydroxymethyl-2-methylpyrimidine synthetase (AHMMPS)
   5-amino-1-(5-phospho-D-ribosyl)imidazole + Water -> 4-Amino-5-hydroxymethyl-2-methylpyrimidine + glycolaldehyde + 0.5 O2 + hydrogenphosphate  (cytosol)
   Genes: g.241237.CDS.822

2. hydroxymethylpyrimidine kinase (ATP) (HMPK1), EC 2.7.1.49
   4-Amino-5-hydroxymethyl-2-methylpyrimidine + ATP -> 4-Amino-2-methyl-5-phosphomethylpyrimidine + ADP + proton  (cytosol)
   Genes: g.241237.CDS.3372 or g.241237.CDS.1706

3. phosphomethylpyrimidine kinase (PMPK), EC 2.7.4.7
   4-Amino-2-methyl-5-phosphomethylpyrimidine + ATP -> 2-Methyl-4-amino-5-hydroxymethylpyrimidine diphosphate + ADP  (cytosol)
   Genes: g.241237.CDS.1706 or g.241237.CDS.3372

4. thiamine-phosphate diphosphorylase (TMPPP), EC 2.5.1.3
   2-Methyl-4-amino-5-hydroxymethylpyrimidine diphosphate + 4-Methyl-5-(2-phosphoethyl)-thiazole + proton -> Diphosphate + Thiamin monophosphate  (cytosol)
   Genes: g.241237.CDS.730 or g.241237.CDS.3088

5. Glycine oxidase (GLYO)
   Glycine + O2 -> Hydrogen peroxide + Iminoglycine  (cytosol)
   Genes: g.241237.CDS.3427 or g.241237.CDS.661

6. GLYO1 (GLYO1i)
   Glycine + Water + O2 -> glyoxylate + Hydrogen peroxide + Ammonium  (cytosol)
   Genes: g.241237.CDS.3427 or g.241237.CDS.661

7. thiazole phosphate synthesis (THZPSN)
   ATP + L-cysteine + 1-deoxy-D-xylulose 5-phosphate + L-tyrosine -> 4-Hydroxy-benzyl alcohol + 4-Methyl-5-(2-phosphoethyl)-thiazole + L-alanine + AMP + carbon dioxide + Water + proton + Diphosphate  (cytosol)
   Genes: g.241237.CDS.386 and unknown gene and g.241237.CDS.800 and (g.241237.CDS.2831 or g.241237.CDS.2422 or g.241237.CDS.1895) and unknown gene and g.241237.CDS.668

8. Thiamin Pyrophosphokinase (Ec 2.7.6.2) (TMDPK)
   ATP + Thiamin -> AMP + proton + Thiamine diphosphate  (cytosol)
   Genes: g.241237.CDS.3216

9. thiaminase (TMN), EC 3.5.99.2
   Water + Thiamin -> 4-Amino-5-hydroxymethyl-2-methylpyrimidine + 4-Methyl-5-(2-hydroxyethyl)-thiazole + proton  (cytosol)
   Genes: g.241237.CDS.52 or g.241237.CDS.2650

10. hydroxyethylthiazole kinase (HETZK), EC 2.7.1.50
   4-Methyl-5-(2-hydroxyethyl)-thiazole + ATP -> 4-Methyl-5-(2-phosphoethyl)-thiazole + ADP + proton  (cytosol)
   Genes: g.241237.CDS.3262

Genes: g.241237.CDS.822, g.241237.CDS.3427, g.241237.CDS.661, g.241237.CDS.3262, g.241237.CDS.3372, g.241237.CDS.1706, g.241237.CDS.386, g.241237.CDS.800, g.241237.CDS.2831, g.241237.CDS.2422, g.241237.CDS.1895, g.241237.CDS.668, g.241237.CDS.3216, g.241237.CDS.52, g.241237.CDS.2650, g.241237.CDS.730, g.241237.CDS.3088